Pyruvate metabolism in [Clostridium] leptum
Subsystem of 1535.0 (lanl/friendlyNets), a genome-scale metabolic model of [Clostridium] leptum. It holds 4 reactions and 8 genes.
The model file names no subsystems; reactions are grouped by the subsystem or pathway that their identifiers have in BiGG, VMH, KEGG or MetaCyc, so a group may be only a fragment of its pathway.

- Oxaloacetate + H+ -> CO2 + Pyruvate in the cytosol. oxaloacetate carboxy-lyase (pyruvate-forming) (EC 1.1.1.38, 1.1.1.40, 4.1.1.112), encoded by WP_004465651.1 or WP_003533928.1.
- ATP + Phosphate + Pyruvate -> PPi + AMP + Phosphoenolpyruvate + 2 H+ in the cytosol. ATP:pyruvate,phosphate phosphotransferase (EC 2.7.9.1), encoded by WP_117755777.1.
- NADP + L-Malate -> NADPH + CO2 + Pyruvate in the cytosol. (S)-Malate:NADP+ oxidoreductase(oxaloacetate-decarboxylating) (EC 1.1.1.40), encoded by WP_003532220.1.
- Acetyl-CoA + Formate -> CoA + Pyruvate in the cytosol. Acetyl-CoA:formate C-acetyltransferase (EC 2.3.1.54), encoded by WP_117754952.1 or WP_003527819.1 or WP_022236030.1 or WP_022237362.1.